One subsystem of E. coli iJR904 (bioasp/meneco-pp), a genome-scale metabolic model of an organism or community that the file does not name: 283 reactions (part 2 of 2).
The model file names no subsystems; reactions are grouped by the subsystem or pathway that their identifiers have in BiGG, VMH, KEGG or MetaCyc, so a group may be only a fragment of its pathway.

reaction | equation | compartment | EC | gene rule | PMID
Guanosine transport in via proton symport (periplasm) | Guanosine [periplasm] + H+ [periplasm] => H+ [cytosol] + Guanosine [cytosol] | several | - | - | -
Guanine transport in via proton symport (periplasm) | Guanine [periplasm] + H+ [periplasm] => H+ [cytosol] + Guanine [cytosol] | several | - | - | -
Guanine transport via diffusion (periplasm) | Guanine [periplasm] <=> Guanine [cytosol] | several | - | - | -
H2O transport via diffusion (periplasm) | H2O [periplasm] <=> H2O [cytosol] | several | - | - | -
H2s transport (periplasm) | Hydrogen sulfide [cytosol] => Hydrogen sulfide [periplasm] | several | - | - | -
Hydrogen transport diffusion (periplasm) | Hydrogen [periplasm] <=> Hydrogen [cytosol] | several | - | - | -
Hexanoate transport via proton symport, reversible (periplasm) | H+ [periplasm] + Hexanoate (n-C6:0) [periplasm] <=> Hexanoate (n-C6:0) [cytosol] + H+ [cytosol] | several | - | - | -
L-histidine transport via ABC system (periplasm) | ATP C10H12N5O13P3 [cytosol] + H2O [cytosol] + his-L [periplasm] => ADP C10H12N5O10P2 [cytosol] + H+ [cytosol] + his-L [cytosol] + Phosphate [cytosol] | several | 3.6.3.21 | - | -
L-histidine reversible transport via proton symport (periplasm) | H+ [periplasm] + his-L [periplasm] <=> H+ [cytosol] + his-L [cytosol] | several | - | - | -
L-homoserineserine efflux via proton symport | hom-L [cytosol] + H+ [periplasm] => H+ [cytosol] + hom-L [periplasm] | several | - | - | -
3-(3-hydroxyphenyl)propionate transport via proton symport, reversible (periplasm) | 3-(3-hydroxy-phenyl)propionate [periplasm] + H+ [periplasm] <=> H+ [cytosol] + 3-(3-hydroxy-phenyl)propionate [cytosol] | several | - | - | -
Hypoxanthine transport (periplasm) | Hypoxanthine [periplasm] <=> Hypoxanthine [cytosol] | several | - | - | -
L-idonate transport via proton symport, reversible (periplasm) | H+ [periplasm] + idon-L [periplasm] <=> idon-L [cytosol] + H+ [cytosol] | several | 3.6.3 | - | -
L-isoleucine transport via ABC system (periplasm) | ATP C10H12N5O13P3 [cytosol] + H2O [cytosol] + ile-L [periplasm] => ADP C10H12N5O10P2 [cytosol] + H+ [cytosol] + Phosphate [cytosol] + ile-L [cytosol] | several | - | - | -
L-isoleucine reversible transport via proton symport (periplasm) | H+ [periplasm] + ile-L [periplasm] <=> H+ [cytosol] + ile-L [cytosol] | several | - | - | -
Na+/myo-inositol symporter (periplasm) | Myo-Inositol [periplasm] + Sodium [periplasm] => Sodium [cytosol] + Myo-Inositol [cytosol] | several | - | - | -
Inosine transport in via proton symport (periplasm) | H+ [periplasm] + Inosine [periplasm] => H+ [cytosol] + Inosine [cytosol] | several | - | - | -
Isethionate transport via ABC system (periplasm) | ATP C10H12N5O13P3 [cytosol] + H2O [cytosol] + Isethionic acid [periplasm] => ADP C10H12N5O10P2 [cytosol] + H+ [cytosol] + Isethionic acid [cytosol] + Phosphate [cytosol] | several | - | - | -
L-alanyl-D-glutamate transport in via proton symport (periplasm) | L-alanine-D-glutamate [periplasm] + H+ [periplasm] => H+ [cytosol] + L-alanine-D-glutamate [cytosol] | several | - | - | -
L-alanyl-L-glutamate transport in via proton symport (periplasm) | L-alanine-L-glutamate [periplasm] + H+ [periplasm] => H+ [cytosol] + L-alanine-L-glutamate [cytosol] | several | - | - | -
Lactose transport via proton symport (periplasm) | H+ [periplasm] + Lactose C12H22O11 [periplasm] <=> H+ [cytosol] + Lactose C12H22O11 [cytosol] | several | - | - | -
L-leucine transport via ABC system (periplasm) | ATP C10H12N5O13P3 [cytosol] + H2O [cytosol] + leu-L [periplasm] => leu-L [cytosol] + ADP C10H12N5O10P2 [cytosol] + H+ [cytosol] + Phosphate [cytosol] | several | - | - | -
Lipoate transport via proton symport (periplasm) | H+ [periplasm] + Lipoate [periplasm] => H+ [cytosol] + Lipoate [cytosol] | several | - | - | -
L-Lyxose transport via proton symport (periplasm) | H+ [periplasm] + lyx-L [periplasm] => H+ [cytosol] + lyx-L [cytosol] | several | - | - | -
D-Malate transport via proton symport (2 H) (periplasm) | 2 H+ [periplasm] + mal-D [periplasm] => 2 H+ [cytosol] + mal-D [cytosol] | several | - | - | -
Maltohexaose transport via ABC system (periplasm) | ATP C10H12N5O13P3 [cytosol] + H2O [cytosol] + Maltohexaose [periplasm] => Maltohexaose [cytosol] + ADP C10H12N5O10P2 [cytosol] + H+ [cytosol] + Phosphate [cytosol] | several | - | - | -
Maltopentaose transport via ABC system (periplasm) | ATP C10H12N5O13P3 [cytosol] + H2O [cytosol] + Maltopentaose [periplasm] => ADP C10H12N5O10P2 [cytosol] + H+ [cytosol] + Phosphate [cytosol] + Maltopentaose [cytosol] | several | - | - | -
Maltotriose transport via ABC system (periplasm) | ATP C10H12N5O13P3 [cytosol] + H2O [cytosol] + Maltotriose C18H32O16 [periplasm] => ADP C10H12N5O10P2 [cytosol] + Maltotriose C18H32O16 [cytosol] + H+ [cytosol] + Phosphate [cytosol] | several | 3.6.3 | - | -
Maltotetraose transport via ABC system (periplasm) | ATP C10H12N5O13P3 [cytosol] + H2O [cytosol] + Maltotetraose [periplasm] => ADP C10H12N5O10P2 [cytosol] + H+ [cytosol] + Maltotetraose [cytosol] + Phosphate [cytosol] | several | 3.6.3 | - | -
Maltose transport via ABC system (periplasm) | ATP C10H12N5O13P3 [cytosol] + H2O [cytosol] + Maltose C12H22O11 [periplasm] => ADP C10H12N5O10P2 [cytosol] + H+ [cytosol] + Phosphate [cytosol] + Maltose C12H22O11 [cytosol] | several | 3.6.3.19 | - | -
Maltose transport via PEP:Pyr PTS (periplasm) | Phosphoenolpyruvate [cytosol] + Maltose C12H22O11 [periplasm] => Pyruvate [cytosol] + Maltose 6'-phosphate [cytosol] | several | - | - | -
Mannose-6-phosphate transport via phosphate antiport (periplasm) | 2 Phosphate [cytosol] + D-Mannose 6-phosphate [periplasm] => D-Mannose 6-phosphate [cytosol] + 2 Phosphate [periplasm] | several | - | - | -
2-O-alpha-mannosyl-D-glycerate transport via PEP:Pyr PTS (periplasm) | Phosphoenolpyruvate [cytosol] + 2(alpha-D-Mannosyl)-D-glycerate [periplasm] => Pyruvate [cytosol] + 2(alpha-D-Mannosyl-6-phosphate)-D-glycerate [cytosol] | several | - | - | -
D-mannose transport via PEP:Pyr PTS (periplasm) | Phosphoenolpyruvate [cytosol] + D-Mannose [periplasm] => Pyruvate [cytosol] + D-Mannose 6-phosphate [cytosol] | several | - | - | -
Melibiose transport in via antiport (periplasm) | Melibiose C12H22O11 [cytosol] + H+ [periplasm] => H+ [cytosol] + Melibiose C12H22O11 [periplasm] | several | - | - | -
Methanol reversible transport via diffusion (periplasm) | Methanol [periplasm] <=> Methanol [cytosol] | several | - | - | -
D-methionine transport via ABC system (periplasm) | ATP C10H12N5O13P3 [cytosol] + H2O [cytosol] + met-D [periplasm] => ADP C10H12N5O10P2 [cytosol] + H+ [cytosol] + Phosphate [cytosol] + met-D [cytosol] | several | - | - | -
L-methionine S-oxide transport via ABC system (periplasm) | ATP C10H12N5O13P3 [cytosol] + H2O [cytosol] + metsox-S-L [periplasm] => ADP C10H12N5O10P2 [cytosol] + H+ [cytosol] + metsox-S-L [cytosol] + Phosphate [cytosol] | several | - | - | -
L-methionine R-oxide transport via ABC system (periplasm) | ATP C10H12N5O13P3 [cytosol] + H2O [cytosol] + metsox-R-L [periplasm] => metsox-R-L [cytosol] + ADP C10H12N5O10P2 [cytosol] + H+ [cytosol] + Phosphate [cytosol] | several | - | - | -
L-methionine transport via ABC system (periplasm) | ATP C10H12N5O13P3 [cytosol] + H2O [cytosol] + met-L [periplasm] => ADP C10H12N5O10P2 [cytosol] + H+ [cytosol] + Phosphate [cytosol] + met-L [cytosol] | several | - | - | -
S-methylmethionine permease (periplasm) | H+ [periplasm] + S-Methyl-L-methionine [periplasm] => H+ [cytosol] + S-Methyl-L-methionine [cytosol] | several | - | - | -
Mannitol transport via PEP:Pyr PTS (periplasm) | Phosphoenolpyruvate [cytosol] + D-Mannitol [periplasm] => Pyruvate [cytosol] + D-Mannitol 1-phosphate [cytosol] | several | - | - | -
Manganese (Mn+2) transport in via proton symport (periplasm) | H+ [periplasm] + Manganese [periplasm] => H+ [cytosol] + Manganese [cytosol] | several | - | - | -
Methanesulfonate transport via ABC system (periplasm) | ATP C10H12N5O13P3 [cytosol] + H2O [cytosol] + Methanesulfonate [periplasm] => Methanesulfonate [cytosol] + ADP C10H12N5O10P2 [cytosol] + H+ [cytosol] + Phosphate [cytosol] | several | - | - | -
Nicotinic acid uptake (periplasm) | Nicotinate [periplasm] => Nicotinate [cytosol] | several | - | - | -
NMN permease (periplasm) | NMN C11H14N2O8P [periplasm] => NMN C11H14N2O8P [cytosol] | several | - | - | -
NMN transport via NMN glycohydrolase (periplasm) | H2O [cytosol] + NMN C11H14N2O8P [periplasm] => H+ [cytosol] + Alpha-D-Ribose 5-phosphate [cytosol] + Nicotinamide [cytosol] | several | 3.2.2.14 | - | -
Phosphatidate transport via ABC system (n-C12:0, periplasm) | ATP C10H12N5O13P3 [cytosol] + H2O [cytosol] + 1,2-didodecanoyl-sn-glycerol 3-phosphate [cytosol] => ADP C10H12N5O10P2 [cytosol] + H+ [cytosol] + 1,2-didodecanoyl-sn-glycerol 3-phosphate [periplasm] + Phosphate [cytosol] | several | - | - | -
Phosphatidate transport via ABC system (n-C14:1, periplasm) | ATP C10H12N5O13P3 [cytosol] + H2O [cytosol] + 1,2-ditetradec-7-enoyl-sn-glycerol 3-phosphate [cytosol] => ADP C10H12N5O10P2 [cytosol] + H+ [cytosol] + 1,2-ditetradec-7-enoyl-sn-glycerol 3-phosphate [periplasm] + Phosphate [cytosol] | several | - | - | -
Phosphatidate transport via ABC system (n-C16:0, periplasm) | ATP C10H12N5O13P3 [cytosol] + H2O [cytosol] + 1,2-dihexadecanoyl-sn-glycerol 3-phosphate [cytosol] => ADP C10H12N5O10P2 [cytosol] + H+ [cytosol] + Phosphate [cytosol] + 1,2-dihexadecanoyl-sn-glycerol 3-phosphate [periplasm] | several | - | - | -
Phosphatidate transport via ABC system (n-C16:1, periplasm) | ATP C10H12N5O13P3 [cytosol] + H2O [cytosol] + 1,2-dihexadec-9-enoyl-sn-glycerol 3-phosphate [cytosol] => ADP C10H12N5O10P2 [cytosol] + 1,2-dihexadec-9-enoyl-sn-glycerol 3-phosphate [periplasm] + H+ [cytosol] + Phosphate [cytosol] | several | - | - | -
Phosphatidate transport via ABC system (n-C18:0, periplasm) | ATP C10H12N5O13P3 [cytosol] + H2O [cytosol] + 1,2-dioctadecanoyl-sn-glycerol 3-phosphate [cytosol] => ADP C10H12N5O10P2 [cytosol] + H+ [cytosol] + 1,2-dioctadecanoyl-sn-glycerol 3-phosphate [periplasm] + Phosphate [cytosol] | several | - | - | -
Phosphatidate transport via ABC system (n-C18:1, periplasm) | ATP C10H12N5O13P3 [cytosol] + H2O [cytosol] + 1,2-dioctadec-11-enoyl-sn-glycerol 3-phosphate [cytosol] => ADP C10H12N5O10P2 [cytosol] + H+ [cytosol] + 1,2-dioctadec-11-enoyl-sn-glycerol 3-phosphate [periplasm] + Phosphate [cytosol] | several | - | - | -
Phenylacetaldehyde reversible transport via proton symport (periplasm) | H+ [periplasm] + Phenylacetaldehyde [periplasm] <=> H+ [cytosol] + Phenylacetaldehyde [cytosol] | several | - | - | -
Phosphatidylethanolamine transport via ABC system (n-C12:0, periplasm) | ATP C10H12N5O13P3 [cytosol] + H2O [cytosol] + Phosphatidylethanolamine (didodecanoyl, n-C12:0) [cytosol] => ADP C10H12N5O10P2 [cytosol] + H+ [cytosol] + Phosphate [cytosol] + Phosphatidylethanolamine (didodecanoyl, n-C12:0) [periplasm] | several | - | - | -
Phosphatidylethanolamine transport via ABC system (n-C14:1, periplasm) | ATP C10H12N5O13P3 [cytosol] + H2O [cytosol] + Phosphatidylethanolamine (ditetradec-7-enoyl, n-C14:1) [cytosol] => ADP C10H12N5O10P2 [cytosol] + H+ [cytosol] + Phosphate [cytosol] + Phosphatidylethanolamine (ditetradec-7-enoyl, n-C14:1) [periplasm] | several | - | - | -
Phosphatidylethanolamine transport via ABC system (n-C16:0, periplasm) | ATP C10H12N5O13P3 [cytosol] + H2O [cytosol] + Phosphatidylethanolamine (dihexadecanoyl, n-C16:0) [cytosol] => ADP C10H12N5O10P2 [cytosol] + H+ [cytosol] + Phosphate [cytosol] + Phosphatidylethanolamine (dihexadecanoyl, n-C16:0) [periplasm] | several | - | - | -
Phosphatidylethanolamine transport via ABC system (n-C16:1, periplasm) | ATP C10H12N5O13P3 [cytosol] + H2O [cytosol] + Phosphatidylethanolamine (dihexadec-9enoyl, n-C16:1) [cytosol] => ADP C10H12N5O10P2 [cytosol] + H+ [cytosol] + Phosphatidylethanolamine (dihexadec-9enoyl, n-C16:1) [periplasm] + Phosphate [cytosol] | several | - | - | -
Phosphatidylethanolamine transport via ABC system (n-C18:0, periplasm) | ATP C10H12N5O13P3 [cytosol] + H2O [cytosol] + Phosphatidylethanolamine (dioctadecanoyl, n-C18:0) [cytosol] => Phosphatidylethanolamine (dioctadecanoyl, n-C18:0) [periplasm] + ADP C10H12N5O10P2 [cytosol] + H+ [cytosol] + Phosphate [cytosol] | several | - | - | -
Phosphatidylethanolamine transport via ABC system (n-C18:1, periplasm) | ATP C10H12N5O13P3 [cytosol] + H2O [cytosol] + Phosphatidylethanolamine (dioctadec-11-enoyl, n-C18:1) [cytosol] => ADP C10H12N5O10P2 [cytosol] + H+ [cytosol] + Phosphatidylethanolamine (dioctadec-11-enoyl, n-C18:1) [periplasm] + Phosphate [cytosol] | several | - | - | -
Phosphatidylglycerol transport via ABC system (n-C12:0, periplasm) | ATP C10H12N5O13P3 [cytosol] + H2O [cytosol] + Phosphatidylglycerol (didodecanoyl, n-C12:0) [cytosol] => ADP C10H12N5O10P2 [cytosol] + H+ [cytosol] + Phosphatidylglycerol (didodecanoyl, n-C12:0) [periplasm] + Phosphate [cytosol] | several | - | - | -
Phosphatidylglycerol transport via ABC system (n-C14:1, periplasm) | ATP C10H12N5O13P3 [cytosol] + H2O [cytosol] + Phosphatidylglycerol (ditetradec-7-enoyl, n-C14:1) [cytosol] => ADP C10H12N5O10P2 [cytosol] + Phosphatidylglycerol (ditetradec-7-enoyl, n-C14:1) [periplasm] + H+ [cytosol] + Phosphate [cytosol] | several | - | - | -
Phosphatidylglycerol transport via ABC system (n-C16:0, periplasm) | ATP C10H12N5O13P3 [cytosol] + H2O [cytosol] + Phosphatidylglycerol (dihexadecanoyl, n-C16:0) [cytosol] => ADP C10H12N5O10P2 [cytosol] + H+ [cytosol] + Phosphate [cytosol] + Phosphatidylglycerol (dihexadecanoyl, n-C16:0) [periplasm] | several | - | - | -
Phosphatidylglycerol transport via ABC system (n-C16:1, periplasm) | ATP C10H12N5O13P3 [cytosol] + H2O [cytosol] + Phosphatidylglycerol (dihexadec-9-enoyl, n-C16:1) [cytosol] => Phosphatidylglycerol (dihexadec-9-enoyl, n-C16:1) [periplasm] + ADP C10H12N5O10P2 [cytosol] + H+ [cytosol] + Phosphate [cytosol] | several | - | - | -
Phosphatidylglycerol transport via ABC system (n-C18:0, periplasm) | ATP C10H12N5O13P3 [cytosol] + H2O [cytosol] + Phosphatidylglycerol (dioctadecanoyl, n-C18:0) [cytosol] => ADP C10H12N5O10P2 [cytosol] + H+ [cytosol] + Phosphatidylglycerol (dioctadecanoyl, n-C18:0) [periplasm] + Phosphate [cytosol] | several | - | - | -
Phosphatidylglycerol transport via ABC system (n-C18:1, periplasm) | ATP C10H12N5O13P3 [cytosol] + H2O [cytosol] + Phosphatidylglycerol (dioctadec-11-enoyl, n-C18:1) [cytosol] => ADP C10H12N5O10P2 [cytosol] + Phosphatidylglycerol (dioctadec-11-enoyl, n-C18:1) [periplasm] + H+ [cytosol] + Phosphate [cytosol] | several | - | - | -
Phosphatidylglycerophosphate transport via ABC system (n-C12:0, periplasm) | ATP C10H12N5O13P3 [cytosol] + H2O [cytosol] + Phosphatidylglycerophosphate (didodecanoyl, n-C12:0) [cytosol] => Phosphatidylglycerophosphate (didodecanoyl, n-C12:0) [periplasm] + ADP C10H12N5O10P2 [cytosol] + H+ [cytosol] + Phosphate [cytosol] | several | - | - | -
Phosphatidylglycerophosphate transport via ABC system (n-C14:0, periplasm) | ATP C10H12N5O13P3 [cytosol] + H2O [cytosol] + Phosphatidylglycerophosphate (ditetradecanoyl, n-C14:0) [cytosol] => ADP C10H12N5O10P2 [cytosol] + H+ [cytosol] + Phosphatidylglycerophosphate (ditetradecanoyl, n-C14:0) [periplasm] + Phosphate [cytosol] | several | - | - | -
Phosphatidylglycerophosphate transport via ABC system (n-C14:1, periplasm) | ATP C10H12N5O13P3 [cytosol] + H2O [cytosol] + Phosphatidylglycerophosphate (ditetradec-7-enoyl, n-C14:1) [cytosol] => Phosphatidylglycerophosphate (ditetradec-7-enoyl, n-C14:1) [periplasm] + ADP C10H12N5O10P2 [cytosol] + H+ [cytosol] + Phosphate [cytosol] | several | - | - | -
Phosphatidylglycerophosphate transport via ABC system (n-C16:0, periplasm) | ATP C10H12N5O13P3 [cytosol] + H2O [cytosol] + Phosphatidylglycerophosphate (dihexadecanoyl, n-C16:0) [cytosol] => ADP C10H12N5O10P2 [cytosol] + Phosphatidylglycerophosphate (dihexadecanoyl, n-C16:0) [periplasm] + H+ [cytosol] + Phosphate [cytosol] | several | - | - | -
Phosphatidylglycerophosphate transport via ABC system (n-C16:1, periplasm) | ATP C10H12N5O13P3 [cytosol] + H2O [cytosol] + Phosphatidylglycerophosphate (dihexadec-9-enoyl, n-C16:1) [cytosol] => ADP C10H12N5O10P2 [cytosol] + H+ [cytosol] + Phosphatidylglycerophosphate (dihexadec-9-enoyl, n-C16:1) [periplasm] + Phosphate [cytosol] | several | - | - | -
Phosphatidylglycerophosphate transport via ABC system (n-C18:0, periplasm) | ATP C10H12N5O13P3 [cytosol] + H2O [cytosol] + Phosphatidylglycerophosphate (dioctadecanoyl, n-C18:0) [cytosol] => ADP C10H12N5O10P2 [cytosol] + Phosphatidylglycerophosphate (dioctadecanoyl, n-C18:0) [periplasm] + H+ [cytosol] + Phosphate [cytosol] | several | - | - | -
Phosphatidylglycerophosphate transport via ABC system (n-C18:1, periplasm) | ATP C10H12N5O13P3 [cytosol] + H2O [cytosol] + Phosphatidylglycerophosphate (dioctadec-11-enoyl, n-C18:1) [cytosol] => ADP C10H12N5O10P2 [cytosol] + H+ [cytosol] + Phosphatidylglycerophosphate (dioctadec-11-enoyl, n-C18:1) [periplasm] + Phosphate [cytosol] | several | - | - | -
L-phenylalanine reversible transport via proton symport (periplasm) | H+ [periplasm] + phe-L [periplasm] <=> H+ [cytosol] + phe-L [cytosol] | several | - | - | -
Pantothenate sodium symporter (periplasm) | Sodium [periplasm] + (R)-Pantothenate [periplasm] => Sodium [cytosol] + (R)-Pantothenate [cytosol] | several | - | - | -
Propanal transport via channel (periplasm) | Propanal [cytosol] <=> Propanal [periplasm] | several | - | - | -
Na+/Propionate symporter (periplasm) | Sodium [periplasm] + Propionate (n-C3:0) [periplasm] => Sodium [cytosol] + Propionate (n-C3:0) [cytosol] | several | - | - | -
3-phenylpropionate transport via proton symport, reversible (periplasm) | H+ [periplasm] + Phenylpropanoate [periplasm] <=> H+ [cytosol] + Phenylpropanoate [cytosol] | several | - | - | -
L-Prolinylglycine (Pro-Gly) transport via ABC system (periplasm) | ATP C10H12N5O13P3 [cytosol] + H2O [cytosol] + L-Prolinylglycine [periplasm] => ADP C10H12N5O10P2 [cytosol] + H+ [cytosol] + Phosphate [cytosol] + L-Prolinylglycine [cytosol] | several | - | - | -
L-proline transport via ABC system (periplasm) | ATP C10H12N5O13P3 [cytosol] + H2O [cytosol] + pro-L [periplasm] => ADP C10H12N5O10P2 [cytosol] + pro-L [cytosol] + H+ [cytosol] + Phosphate [cytosol] | several | - | - | -
L-proline reversible transport via proton symport (periplasm) | H+ [periplasm] + pro-L [periplasm] <=> pro-L [cytosol] + H+ [cytosol] | several | - | - | -
Na+/Proline-L symporter (periplasm) | Sodium [periplasm] + pro-L [periplasm] => pro-L [cytosol] + Sodium [cytosol] | several | - | - | -
Psicoselysine transport via proton symport (periplasm) | H+ [periplasm] + Psicoselysine [periplasm] => Psicoselysine [cytosol] + H+ [cytosol] | several | - | - | -
Putrescine transport via ABC system (periplasm) | ATP C10H12N5O13P3 [cytosol] + H2O [cytosol] + Putrescine [periplasm] => Putrescine [cytosol] + ADP C10H12N5O10P2 [cytosol] + H+ [cytosol] + Phosphate [cytosol] | several | 3.6.3.31 | - | -
Pyridoxamine import | Pyridoxamine [periplasm] => Pyridoxamine [cytosol] | several | - | - | -
Pyridoxal import | Pyridoxal [periplasm] => Pyridoxal [cytosol] | several | - | - | -
Quinate transport (periplasm) | Quinate [periplasm] <=> Quinate [cytosol] | several | - | - | -
D-ribose transport via ABC system (periplasm) | ATP C10H12N5O13P3 [cytosol] + H2O [cytosol] + rib-D [periplasm] => ADP C10H12N5O10P2 [cytosol] + H+ [cytosol] + rib-D [cytosol] + Phosphate [cytosol] | several | 3.6.3.17 | - | -
L-rhamnose transport via proton symport (periplasm) | H+ [periplasm] + L-Rhamnose [periplasm] => H+ [cytosol] + L-Rhamnose [cytosol] | several | - | - | -
D-sorbitol transport via PEP:Pyr PTS (periplasm) | Phosphoenolpyruvate [cytosol] + sbt-D [periplasm] => D-Sorbitol 6-phosphate [cytosol] + Pyruvate [cytosol] | several | - | - | -
L-serine reversible transport via proton symport (periplasm) | H+ [periplasm] + ser-L [periplasm] <=> H+ [cytosol] + ser-L [cytosol] | several | - | - | -
L-serine via sodium symport (periplasm) | Sodium [periplasm] + ser-L [periplasm] => Sodium [cytosol] + ser-L [cytosol] | several | - | - | -
Shikimate transport in via proton symport (periplasm) | H+ [periplasm] + Shikimate [periplasm] => Shikimate [cytosol] + H+ [cytosol] | several | - | - | -
Spermidine transport out via proton antiport (periplasm) | Spermidine [cytosol] + H+ [periplasm] => Spermidine [periplasm] + H+ [cytosol] | several | - | - | -
Sucrose transport via PEP:Pyr  (periplasm) | Phosphoenolpyruvate [cytosol] + Sucrose C12H22O11 [periplasm] => Pyruvate [cytosol] + Sucrose 6-phosphate [cytosol] | several | - | - | -
Sulfoacetate transport via ABC system (periplasm) | ATP C10H12N5O13P3 [cytosol] + H2O [cytosol] + Sulfoacetate [periplasm] => ADP C10H12N5O10P2 [cytosol] + H+ [cytosol] + Phosphate [cytosol] + Sulfoacetate [cytosol] | several | - | - | -
D-tartrate transport via proton symport (3 H) (periplasm) | 3 H+ [periplasm] + tartr-D [periplasm] => tartr-D [cytosol] + 3 H+ [cytosol] | several | - | - | -
Taurine transport via ABC system (periplasm) | ATP C10H12N5O13P3 [cytosol] + H2O [cytosol] + Taurine C2H7NO3S [periplasm] => ADP C10H12N5O10P2 [cytosol] + H+ [cytosol] + Taurine C2H7NO3S [cytosol] + Phosphate [cytosol] | several | 3.6.3.36 | - | -
Thiol:disulfide reductase (DsbC) | Fused thiol:disulfide interchange protein (reduced) [cytosol] + Protein disulfide isomerase II (oxidized) [periplasm] => Protein disulfide isomerase II (reduced) [periplasm] + Fused thiol:disulfide interchange protein (oxidized) [cytosol] | several | - | - | -
Thymidine transport in via proton symport (periplasm) | H+ [periplasm] + Thymidine C10H14N2O5 [periplasm] => Thymidine C10H14N2O5 [cytosol] + H+ [cytosol] | several | - | - | -
Thiamine transport via ABC system (periplasm) | ATP C10H12N5O13P3 [cytosol] + H2O [cytosol] + Thiamin [periplasm] => ADP C10H12N5O10P2 [cytosol] + H+ [cytosol] + Thiamin [cytosol] + Phosphate [cytosol] | several | - | - | -
Thymine transport out via proton antiport (periplasm) | Thymine C5H6N2O2 [cytosol] + H+ [periplasm] => Thymine C5H6N2O2 [periplasm] + H+ [cytosol] | several | - | - | -
Trehalose transport via PEP:Pyr PTS (periplasm) | Phosphoenolpyruvate [cytosol] + Trehalose [periplasm] => Alpha,alpha'-Trehalose 6-phosphate [cytosol] + Pyruvate [cytosol] | several | 2.7.1.69 | - | -
L-tryptophan reversible transport via proton symport (periplasm) | H+ [periplasm] + trp-L [periplasm] <=> trp-L [cytosol] + H+ [cytosol] | several | - | - | -
L-tyrosine reversible transport via proton symport (periplasm) | H+ [periplasm] + tyr-L [periplasm] <=> tyr-L [cytosol] + H+ [cytosol] | several | - | - | -
Uracil transport in via proton symport (periplasm) | H+ [periplasm] + Uracil [periplasm] => H+ [cytosol] + Uracil [cytosol] | several | - | - | -
Urea transport via facilitate diffusion (periplasm) | Urea CH4N2O [periplasm] <=> Urea CH4N2O [cytosol] | several | - | - | -
Uridine transport in via proton symport (periplasm) | H+ [periplasm] + Uridine [periplasm] => H+ [cytosol] + Uridine [cytosol] | several | - | - | -
L-valine transport via ABC system (periplasm) | ATP C10H12N5O13P3 [cytosol] + H2O [cytosol] + val-L [periplasm] => ADP C10H12N5O10P2 [cytosol] + H+ [cytosol] + val-L [cytosol] + Phosphate [cytosol] | several | - | - | -
L-valine reversible transport via proton symport (periplasm) | H+ [periplasm] + val-L [periplasm] <=> H+ [cytosol] + val-L [cytosol] | several | - | - | -
Xanthine transport in via proton symport (periplasm) | H+ [periplasm] + Xanthine [periplasm] => H+ [cytosol] + Xanthine [cytosol] | several | - | - | -
Xanthine reversible transport (periplasm) | Xanthine [periplasm] <=> Xanthine [cytosol] | several | - | - | -
Xanthosine transport via proton symport (periplasm) | H+ [periplasm] + Xanthosine [periplasm] <=> H+ [cytosol] + Xanthosine [cytosol] | several | - | - | -
L-xylulose transport in via proton symport (periplasm) | H+ [periplasm] + xylu-L [periplasm] => H+ [cytosol] + xylu-L [cytosol] | several | - | - | -
D-xylose transport via ABC system (periplasm) | ATP C10H12N5O13P3 [cytosol] + H2O [cytosol] + xyl-D [periplasm] => ADP C10H12N5O10P2 [cytosol] + H+ [cytosol] + xyl-D [cytosol] + Phosphate [cytosol] | several | - | - | -
L-arabinose transport via ABC system (periplasm) | ATP C10H12N5O13P3 [cytosol] + H2O [cytosol] + arab-L [periplasm] => ADP C10H12N5O10P2 [cytosol] + H+ [cytosol] + Phosphate [cytosol] + arab-L [cytosol] | several | 3.6.3.17 | - | -
L-arabinose transport via proton symport (periplasm) | arab-L [periplasm] + H+ [periplasm] <=> H+ [cytosol] + arab-L [cytosol] | several | - | - | -
L-arabinose transport via proton antiport (periplasm) | arab-L [cytosol] + H+ [periplasm] => arab-L [periplasm] + H+ [cytosol] | several | - | - | -
D-carnitine transport via ABC system (periplasm) | ATP C10H12N5O13P3 [cytosol] + H2O [cytosol] + crn-D [periplasm] => ADP C10H12N5O10P2 [cytosol] + H+ [cytosol] + crn-D [cytosol] + Phosphate [cytosol] | several | - | - | -
D-carnitine outward transport (H+ antiport) | crn-D [periplasm] + H+ [periplasm] <=> H+ [cytosol] + crn-D [cytosol] | several | - | - | -
L-carnitine/D-carnitine antiporter (periplasm) | crn-D [cytosol] + L-Carnitine [periplasm] => crn-D [periplasm] + L-Carnitine [cytosol] | several | - | - | -
L-cysteine uptake via ABC system (periplasm) | ATP C10H12N5O13P3 [cytosol] + H2O [cytosol] + cys-L [periplasm] => ADP C10H12N5O10P2 [cytosol] + H+ [cytosol] + cys-L [cytosol] + Phosphate [cytosol] | several | 3.6.3.21 | - | -
L-cysteine export via facilitated transport | cys-L [cytosol] => cys-L [periplasm] | several | - | - | -
Formate transport via proton symport (uptake only, periplasm) | Formate [periplasm] + H+ [periplasm] => H+ [cytosol] + Formate [cytosol] | several | - | - | -
Formate transport via diffusion (cytoplasm to periplasm) | Formate [cytosol] => Formate [periplasm] | several | - | - | -
Glutathione export via ABC system (cytoplasm to periplasm) | ATP C10H12N5O13P3 [cytosol] + Reduced glutathione [cytosol] + H2O [cytosol] => ADP C10H12N5O10P2 [cytosol] + H+ [cytosol] + Phosphate [cytosol] + Reduced glutathione [periplasm] | several | - | - | -
Reduced glutathione via ABC system (periplasm) | ATP C10H12N5O13P3 [cytosol] + H2O [cytosol] + Reduced glutathione [periplasm] => Reduced glutathione [cytosol] + ADP C10H12N5O10P2 [cytosol] + H+ [cytosol] + Phosphate [cytosol] | several | - | - | -
Indole transport via proton symport, irreversible (periplasm) | H+ [cytosol] + Indole [cytosol] => Indole [periplasm] + H+ [periplasm] | several | - | - | -
Indole transport via proton symport, reversible (periplasm) | H+ [periplasm] + Indole [periplasm] <=> Indole [cytosol] + H+ [cytosol] | several | - | - | -
L-lysine transport via ABC system (periplasm) | ATP C10H12N5O13P3 [cytosol] + H2O [cytosol] + lys-L [periplasm] => ADP C10H12N5O10P2 [cytosol] + H+ [cytosol] + Phosphate [cytosol] + lys-L [cytosol] | several | 3.6.3.21 | - | -
L-lysine transport out via proton antiport (cytoplasm to periplasm) | lys-L [cytosol] + H+ [periplasm] => H+ [cytosol] + lys-L [periplasm] | several | - | - | -
L-lysine transport in via proton symport (periplasm) | H+ [periplasm] + lys-L [periplasm] => H+ [cytosol] + lys-L [cytosol] | several | - | - | -
L-threonine transport via ABC system (periplasm) | ATP C10H12N5O13P3 [cytosol] + H2O [cytosol] + thr-L [periplasm] => ADP C10H12N5O10P2 [cytosol] + thr-L [cytosol] + H+ [cytosol] + Phosphate [cytosol] | several | - | - | -
L-threonine efflux transport via proton antiport (periplasm) | thr-L [cytosol] + H+ [periplasm] => H+ [cytosol] + thr-L [periplasm] | several | - | - | -
L-threonine reversible transport via proton symport (periplasm) | H+ [periplasm] + thr-L [periplasm] <=> thr-L [cytosol] + H+ [cytosol] | several | - | - | -
L-threonine  via sodium symport (periplasm) | Sodium [periplasm] + thr-L [periplasm] => thr-L [cytosol] + Sodium [cytosol] | several | - | - | -

Subsystem: Transport, Inner Membrane